Sulfur metabolism in Bacillus cereus m1293
Subsystem of AGORA2 Bacillus cereus m1293, a genome-scale metabolic model of Bacillus cereus m1293, version 2.01. It holds 12 reactions and 28 genes.

1. S-Alkyl-L-cysteine S-oxide alkyl-sulfenate-lyase
   S-Alkyl-L-cysteine S-oxide <-> 2-aminoacrylic acid + Alkyl sulfenate  (cytosol)
   Genes: WP_001175833.1 or BCERE0001_RS23930 or WP_000122291.1 or BCERE0001_RS20095 or WP_001201911.1

2. Adenosine phosphosulfate reductase (Menaquinol), EC 1.8.4.8
   Menaquinol 8 + Phosphoadenosine phosphosulfate -> 2 H+ + Menaquinone 8 + adenosine 3,5-bismonophosphate(4-) + Sulfite  (cytosol)
   Genes: 526973.3.2757_12.peg

3. Sulfite reductase (ferredoxin), EC 1.8.7.1
   3 Oxidized ferredoxin + 3 H2O + Hydrogen sulfide <-> 3 Reduced ferredoxin + 2 H+ + Sulfite  (cytosol)
   Genes: BCERE0001_RS06845

4. sulfite reductase (NADPH2), EC 1.8.1.2
   5 H+ + 3 NADPH + Sulfite -> 3 H2O + Hydrogen sulfide + 3 NADP+  (cytosol)
   Genes: 526973.3.610_15.peg

5. Thiosulfate thiol sulfurtransferase
   2 Reduced glutathione + thiosulfate(2-) <-> Oxidized glutathione + Hydrogen sulfide + Sulfite  (cytosol)
   Genes: BCERE0001_RS20970 or BCERE0001_RS20425 or WP_000973744.1 or WP_000439908.1 or WP_001020761.1

6. thiol-containing-reductant:hydroperoxide oxidoreductase
   2 Aryl thiol + Hydroperoxide <-> H2O + alcohol + Oxidized thiol-containing reductant (R-S-S-R)  (cytosol)
   Genes: WP_000633725.1 or WP_000924418.1

7. 2-mercaptoethanesulfonate,acetoacetate:NADP+ oxidoreductase
   Acetoacetate + Coenzyme M + NADP+ <-> CO2 + NADPH + 2-(2-Oxopropylthio)ethanesulfonate  (cytosol)
   Genes: WP_001288072.1

8. S-Methyl-3-phospho-1-thio-D-glycerate phosphohydrolase
   H2O + S-Methyl-3-phospho-1-thio-D-glycerate <-> H+ + S-Methyl-1-thio-D-glycerate + phosphate  (cytosol)
   Genes: WP_000288833.1 or WP_001024261.1 or BCERE0001_RS22830 or BCERE0001_RS10500

9. Sulfoacetaldehyde acetyltransferase, EC 2.3.3.15
   phosphate + Sulfoacetaldehyde -> Acetyl phosphate + H+ + Sulfite  (cytosol)
   Genes: BCERE0001_RS11000

10. FMN-dependent monooxygenase taurine
   Reduced FMN + O2 + Taurine -> Aminoacetaldehyde + FMN + H2O + H+ + Sulfite  (cytosol)
   Genes: BCERE0001_RS13655 or WP_000422271.1

11. AMP,sulfite:thioredoxin-disulfide oxidoreductase(adenosine-5-phosphosulfate-forming), EC 1.8.4.10
   H2O + Phosphoadenosine phosphosulfate + Reduced thioredoxin -> AMP + 2 H+ + phosphate + Sulfite + Oxidized thioredoxin  (cytosol)
   Genes: BCERE0001_RS06830 and BCERE0001_RS06830

12. Thioredoxin reductase (EC 1.8.1.9)
   H+ + NADPH + Oxidized thioredoxin <-> NADP+ + Reduced thioredoxin  (cytosol)
   Genes: BCERE0001_RS07160 or BCERE0001_RS01740 or BCERE0001_RS23830 or BCERE0001_RS24540

Genes: WP_001175833.1, BCERE0001_RS23930, WP_000122291.1, BCERE0001_RS20095, WP_001201911.1, 526973.3.2757_12.peg, BCERE0001_RS06845, WP_000633725.1, WP_000924418.1, WP_001288072.1, WP_000288833.1, WP_001024261.1, BCERE0001_RS22830, BCERE0001_RS10500, BCERE0001_RS06830, BCERE0001_RS11000, 526973.3.610_15.peg, BCERE0001_RS13655, WP_000422271.1, BCERE0001_RS07160, BCERE0001_RS01740, BCERE0001_RS23830, BCERE0001_RS24540, BCERE0001_RS20970, BCERE0001_RS20425, WP_000973744.1, WP_000439908.1, WP_001020761.1